communityA_1297617_3_modelXA_1313290_3_model (LuisSoares/MMinte): Reactions with no subsystem (part 10 of 11)
Organism: Intestinimonas butyriciproducens
1863 reactions and 1177 genes.

1560. Lysophospholipase L2 2 acylglycerophosphotidate n C16 0
   H2O + 2 hexadecanoyl sn glycerol 3 phosphate <=> 2 H + Glycerol 3 phosphate + Palmitate  (cytosol_0)
   Genes: RefSeq.1313290.3.CP005079.CDS.1477822.1478649.fwd or (fig|1313290.3.peg.1542) or RefSeq.1313290.3.CP005079.CDS.1031249.1032103.rev or (fig|1313290.3.peg.1090) or RefSeq.1313290.3.CP005079.CDS.779614.780420.rev or (fig|1313290.3.peg.828)

1561. Glycerophosphodiester glycerophosphohydrolase
   H2O + Glycerophosphodiester <=> Alcohol + H + Glycerol 3 phosphate  (cytosol_0)
   Genes: RefSeq_._1313290_._3_._CP005079_._CDS_._1505998_._1506447_._rev

1562. sn Glycero 3 phosphoethanolamine glycerophosphohydrolase
   H2O + Glycerophosphoethanolamine <=> H + Glycerol 3 phosphate + Aminoethanol  (cytosol_0)
   Genes: ((fig|1313290.3.peg.1564) or (fig|1313290.3.peg.1565)) or RefSeq.1313290.3.CP005079.CDS.1505998.1506447.rev

1563. Lysophospholipase L2 2 acylglycerophosphotidate n C14 0
   H2O + 2 tetradecanoyl sn glycerol 3 phosphate <=> 2 H + Glycerol 3 phosphate + Myristic acid  (cytosol_0)
   Genes: RefSeq.1313290.3.CP005079.CDS.1477822.1478649.fwd or (fig|1313290.3.peg.1542) or RefSeq.1313290.3.CP005079.CDS.1031249.1032103.rev or (fig|1313290.3.peg.1090) or RefSeq.1313290.3.CP005079.CDS.779614.780420.rev or (fig|1313290.3.peg.828)

1564. Lysophospholipase L1 2 acylglycerophosphotidate n C16 1 periplasm
   H2O + 1 hexadec 9 enoyl sn glycerol 3 phosphate <=> 2 H + Glycerol 3 phosphate + hexadecenoate  (cytosol_0)
   Genes: RefSeq.1313290.3.CP005079.CDS.1477822.1478649.fwd or (fig|1313290.3.peg.1542) or RefSeq.1313290.3.CP005079.CDS.1031249.1032103.rev or (fig|1313290.3.peg.1090) or RefSeq.1313290.3.CP005079.CDS.779614.780420.rev or (fig|1313290.3.peg.828)

1565. Lysophospholipase L1 2 acylglycerophosphotidate n C14 0 periplasm
   H2O + 1 tetradecanoyl sn glycerol 3 phosphate <=> H + Glycerol 3 phosphate + Myristic acid  (cytosol_0)
   Genes: RefSeq.1313290.3.CP005079.CDS.1477822.1478649.fwd or (fig|1313290.3.peg.1542) or RefSeq.1313290.3.CP005079.CDS.1031249.1032103.rev or (fig|1313290.3.peg.1090) or RefSeq.1313290.3.CP005079.CDS.779614.780420.rev or (fig|1313290.3.peg.828)

1566. Lysophospholipase L2 2 acylglycerophosphoethanolamine n C14 0
   H2O + 2 Acyl sn glycero 3 phosphoethanolamine tetradecanoyl <=> H + Glycerophosphoethanolamine + Myristic acid  (cytosol_0)
   Genes: RefSeq.1313290.3.CP005079.CDS.1477822.1478649.fwd or (fig|1313290.3.peg.1542) or RefSeq.1313290.3.CP005079.CDS.1031249.1032103.rev or (fig|1313290.3.peg.1090) or RefSeq.1313290.3.CP005079.CDS.779614.780420.rev or (fig|1313290.3.peg.828)

1567. Lysophospholipase L1 2 acylglycerophosphoethanolamine n C16 1 periplasm
   H2O + 1 Acyl sn glycero 3 phosphoethanolamine hexadec 9 enoyl <=> H + Glycerophosphoethanolamine + hexadecenoate  (cytosol_0)
   Genes: RefSeq.1313290.3.CP005079.CDS.1477822.1478649.fwd or (fig|1313290.3.peg.1542) or RefSeq.1313290.3.CP005079.CDS.1031249.1032103.rev or (fig|1313290.3.peg.1090) or RefSeq.1313290.3.CP005079.CDS.779614.780420.rev or (fig|1313290.3.peg.828)

1568. Lysophospholipase L2 2 acylglycerophosphoethanolamine n C12 0
   H2O + 2 Acyl sn glycero 3 phosphoethanolamine dodecanoyl <=> H + Glycerophosphoethanolamine + ddca  (cytosol_0)
   Genes: RefSeq.1313290.3.CP005079.CDS.1477822.1478649.fwd or (fig|1313290.3.peg.1542) or RefSeq.1313290.3.CP005079.CDS.1031249.1032103.rev or (fig|1313290.3.peg.1090) or RefSeq.1313290.3.CP005079.CDS.779614.780420.rev or (fig|1313290.3.peg.828)

1569. Lysophospholipase L1 2 acylglycerophosphoethanolamine n C18 1 periplasm
   H2O + L 2 Lysophosphatidylethanolamine <=> H + Glycerophosphoethanolamine + octadecenoate  (cytosol_0)
   Genes: RefSeq.1313290.3.CP005079.CDS.1477822.1478649.fwd or (fig|1313290.3.peg.1542) or RefSeq.1313290.3.CP005079.CDS.1031249.1032103.rev or (fig|1313290.3.peg.1090) or RefSeq.1313290.3.CP005079.CDS.779614.780420.rev or (fig|1313290.3.peg.828)

1570. Lysophospholipase L2 2 acylglycerophosphoethanolamine n C16 0
   H2O + 2 Acyl sn glycero 3 phosphoethanolamine n C16 0 <=> H + Palmitate + Glycerophosphoethanolamine  (cytosol_0)
   Genes: RefSeq.1313290.3.CP005079.CDS.1477822.1478649.fwd or (fig|1313290.3.peg.1542) or RefSeq.1313290.3.CP005079.CDS.1031249.1032103.rev or (fig|1313290.3.peg.1090) or RefSeq.1313290.3.CP005079.CDS.779614.780420.rev or (fig|1313290.3.peg.828)

1571. Lysophospholipase L1 2 acylglycerophosphoglycerol n C16 0 periplasm
   H2O + 1 Acyl sn glycero 3 phosphoglycerol hexadecanoyl <=> H + Palmitate + Glycerophosphoglycerol  (cytosol_0)
   Genes: RefSeq.1313290.3.CP005079.CDS.1477822.1478649.fwd or (fig|1313290.3.peg.1542) or RefSeq.1313290.3.CP005079.CDS.1031249.1032103.rev or (fig|1313290.3.peg.1090) or RefSeq.1313290.3.CP005079.CDS.779614.780420.rev or (fig|1313290.3.peg.828)

1572. Palmitate CoA ligase AMP forming
   ATP + CoA + Palmitate => PPi + AMP + H + Palmitoyl CoA  (cytosol_0)
   Genes: fig|1313290.3.peg.1604

1573. Palmitoyl CoA retinol O acyltransferase
   Palmitoyl CoA + Retinol <=> CoA + Retinol palmitate  (cytosol_0)
   Genes: RefSeq.1313290.3.CP005079.CDS.1530849.1531829.rev or (fig|1313290.3.peg.1595)

1574. Palmitoyl CoA retinol O acyltransferase
   Palmitoyl CoA + 11 cis Retinol <=> CoA + 11 cis Retinyl palmitate  (cytosol_0)
   Genes: RefSeq.1313290.3.CP005079.CDS.1530849.1531829.rev or (fig|1313290.3.peg.1595)

1575. Lysophospholipase L2 2 acylglycerophosphoglycerol n C16 0
   H2O + 2 Acyl sn glycero 3 phosphoglycerol hexadecanoyl <=> H + Palmitate + Glycerophosphoglycerol  (cytosol_0)
   Genes: RefSeq.1313290.3.CP005079.CDS.1477822.1478649.fwd or (fig|1313290.3.peg.1542) or RefSeq.1313290.3.CP005079.CDS.1031249.1032103.rev or (fig|1313290.3.peg.1090) or RefSeq.1313290.3.CP005079.CDS.779614.780420.rev or (fig|1313290.3.peg.828)

1576. Lysophospholipase L1 2 acylglycerophosphoethanolamine n C16 0 periplasm
   H2O + 1 Acyl sn glycero 3 phosphoethanolamine hexadecanoyl <=> H + Palmitate + Glycerophosphoethanolamine  (cytosol_0)
   Genes: RefSeq.1313290.3.CP005079.CDS.1477822.1478649.fwd or (fig|1313290.3.peg.1542) or RefSeq.1313290.3.CP005079.CDS.1031249.1032103.rev or (fig|1313290.3.peg.1090) or RefSeq.1313290.3.CP005079.CDS.779614.780420.rev or (fig|1313290.3.peg.828)

1577. Lysophospholipase L2 2 acylglycerophosphoethanolamine n C18 1
   H2O + 2 Acyl sn glycero 3 phosphoethanolamine octadec 11 enoyl <=> H + Glycerophosphoethanolamine + octadecenoate  (cytosol_0)
   Genes: RefSeq.1313290.3.CP005079.CDS.1477822.1478649.fwd or (fig|1313290.3.peg.1542) or RefSeq.1313290.3.CP005079.CDS.1031249.1032103.rev or (fig|1313290.3.peg.1090) or RefSeq.1313290.3.CP005079.CDS.779614.780420.rev or (fig|1313290.3.peg.828)

1578. Lysophospholipase L2 2 acylglycerophosphoethanolamine n C18 0
   H2O + 2 Acyl sn glycero 3 phosphoethanolamine n C18 0 <=> H + Glycerophosphoethanolamine + ocdca  (cytosol_0)
   Genes: RefSeq.1313290.3.CP005079.CDS.1477822.1478649.fwd or (fig|1313290.3.peg.1542) or RefSeq.1313290.3.CP005079.CDS.1031249.1032103.rev or (fig|1313290.3.peg.1090) or RefSeq.1313290.3.CP005079.CDS.779614.780420.rev or (fig|1313290.3.peg.828)

1579. Lysophospholipase L1 2 acylglycerophosphoethanolamine n C14 0 periplasm
   H2O + 1 Acyl sn glycero 3 phosphoethanolamine tetradecanoyl <=> H + Glycerophosphoethanolamine + Myristic acid  (cytosol_0)
   Genes: RefSeq.1313290.3.CP005079.CDS.1477822.1478649.fwd or (fig|1313290.3.peg.1542) or RefSeq.1313290.3.CP005079.CDS.1031249.1032103.rev or (fig|1313290.3.peg.1090) or RefSeq.1313290.3.CP005079.CDS.779614.780420.rev or (fig|1313290.3.peg.828)

1580. Lysophospholipase L1 2 acylglycerophosphoethanolamine n C12 0 periplasm
   H2O + 1 Acyl sn glycero 3 phosphoethanolamine dodecanoyl <=> H + Glycerophosphoethanolamine + ddca  (cytosol_0)
   Genes: RefSeq.1313290.3.CP005079.CDS.1477822.1478649.fwd or (fig|1313290.3.peg.1542) or RefSeq.1313290.3.CP005079.CDS.1031249.1032103.rev or (fig|1313290.3.peg.1090) or RefSeq.1313290.3.CP005079.CDS.779614.780420.rev or (fig|1313290.3.peg.828)

1581. Lysophospholipase L1 2 acylglycerophosphoethanolamine n C14 1 periplasm
   H2O + 1 Acyl sn glycero 3 phosphoethanolamine tetradec 7 enoyl <=> H + Glycerophosphoethanolamine + tetradecenoate  (cytosol_0)
   Genes: RefSeq.1313290.3.CP005079.CDS.1477822.1478649.fwd or (fig|1313290.3.peg.1542) or RefSeq.1313290.3.CP005079.CDS.1031249.1032103.rev or (fig|1313290.3.peg.1090) or RefSeq.1313290.3.CP005079.CDS.779614.780420.rev or (fig|1313290.3.peg.828)

1582. Lysophospholipase L2 2 acylglycerophosphoethanolamine n C16 1
   H2O + 2 Acyl sn glycero 3 phosphoethanolamine hexadec 9 enoyl <=> H + Glycerophosphoethanolamine + hexadecenoate  (cytosol_0)
   Genes: RefSeq.1313290.3.CP005079.CDS.1477822.1478649.fwd or (fig|1313290.3.peg.1542) or RefSeq.1313290.3.CP005079.CDS.1031249.1032103.rev or (fig|1313290.3.peg.1090) or RefSeq.1313290.3.CP005079.CDS.779614.780420.rev or (fig|1313290.3.peg.828)

1583. Lysophospholipase L1 2 acylglycerophosphoglycerol n C16 1 periplasm
   H2O + 1 Acyl sn glycero 3 phosphoglycerol hexadec 9 enoyl <=> H + Glycerophosphoglycerol + hexadecenoate  (cytosol_0)
   Genes: RefSeq.1313290.3.CP005079.CDS.1477822.1478649.fwd or (fig|1313290.3.peg.1542) or RefSeq.1313290.3.CP005079.CDS.1031249.1032103.rev or (fig|1313290.3.peg.1090) or RefSeq.1313290.3.CP005079.CDS.779614.780420.rev or (fig|1313290.3.peg.828)

1584. Glycerophosphodiester phosphodiesterase
   H2O + Glycerophosphoglycerol => H + Glycerol 3 phosphate + Glycerol  (cytosol_0)
   Genes: (fig|1313290.3.peg.1564) or (fig|1313290.3.peg.1565)

1585. Lysophospholipase L2 2 acylglycerophosphoglycerol n C12 0
   H2O + 2 Acyl sn glycero 3 phosphoglycerol dodecanoyl <=> H + ddca + Glycerophosphoglycerol  (cytosol_0)
   Genes: RefSeq.1313290.3.CP005079.CDS.1477822.1478649.fwd or (fig|1313290.3.peg.1542) or RefSeq.1313290.3.CP005079.CDS.1031249.1032103.rev or (fig|1313290.3.peg.1090) or RefSeq.1313290.3.CP005079.CDS.779614.780420.rev or (fig|1313290.3.peg.828)

1586. Lysophospholipase L1 2 acylglycerophosphoglycerol n C12 0 periplasm
   H2O + 1 Acyl sn glycero 3 phosphoglycerol dodecanoyl <=> H + ddca + Glycerophosphoglycerol  (cytosol_0)
   Genes: RefSeq.1313290.3.CP005079.CDS.1477822.1478649.fwd or (fig|1313290.3.peg.1542) or RefSeq.1313290.3.CP005079.CDS.1031249.1032103.rev or (fig|1313290.3.peg.1090) or RefSeq.1313290.3.CP005079.CDS.779614.780420.rev or (fig|1313290.3.peg.828)

1587. Lysophospholipase L1 2 acylglycerophosphoglycerol n C18 0 periplasm
   H2O + 1 Acyl sn glycero 3 phosphoglycerol octadecanoyl <=> H + ocdca + Glycerophosphoglycerol  (cytosol_0)
   Genes: RefSeq.1313290.3.CP005079.CDS.1477822.1478649.fwd or (fig|1313290.3.peg.1542) or RefSeq.1313290.3.CP005079.CDS.1031249.1032103.rev or (fig|1313290.3.peg.1090) or RefSeq.1313290.3.CP005079.CDS.779614.780420.rev or (fig|1313290.3.peg.828)

1588. Lysophospholipase L2 2 acylglycerophosphoglycerol n C18 0
   H2O + 2 Acyl sn glycero 3 phosphoglycerol octadecanoyl <=> H + ocdca + Glycerophosphoglycerol  (cytosol_0)
   Genes: RefSeq.1313290.3.CP005079.CDS.1477822.1478649.fwd or (fig|1313290.3.peg.1542) or RefSeq.1313290.3.CP005079.CDS.1031249.1032103.rev or (fig|1313290.3.peg.1090) or RefSeq.1313290.3.CP005079.CDS.779614.780420.rev or (fig|1313290.3.peg.828)

1589. acyl coenzyme A ligase
   ATP + CoA + ocdca => PPi + AMP + H + strcoa  (cytosol_0)
   Genes: fig|1313290.3.peg.1604

1590. Phospholipase A2 phosphatidate n C18 0 periplasm
   2 H + ocdca + 1 octadecanoyl sn glycerol 3 phosphate => H2O + 1 2 dioctadecanoyl sn glycerol 3 phosphate  (cytosol_0)
   Genes: unknown gene

1591. diacylglycerol kinase n C18 0
   ATP + 1 2 Diacyl sn glycerol dioctadecanoyl <=> ADP + 1 2 dioctadecanoyl sn glycerol 3 phosphate  (cytosol_0)
   Genes: RefSeq.1313290.3.CP005079.CDS.538627.538995.rev or (fig|1313290.3.peg.546)

1592. Phospholipase A2 phosphatidylethanolamine n C18 0 periplasm
   3 H + ocdca + L 2 Lysophosphatidylethanolamine => H2O + phosphatidylethanolamine dioctadecanoyl  (cytosol_0)
   Genes: unknown gene

1593. Lysophospholipase L1 2 acylglycerophosphoglycerol n C14 1 periplasm
   H2O + 1 Acyl sn glycero 3 phosphoglycerol tetradec 7 enoyl <=> H + Glycerophosphoglycerol + tetradecenoate  (cytosol_0)
   Genes: RefSeq.1313290.3.CP005079.CDS.1477822.1478649.fwd or (fig|1313290.3.peg.1542) or RefSeq.1313290.3.CP005079.CDS.1031249.1032103.rev or (fig|1313290.3.peg.1090) or RefSeq.1313290.3.CP005079.CDS.779614.780420.rev or (fig|1313290.3.peg.828)

1594. Lysophospholipase L2 2 acylglycerophosphoglycerol n C14 0
   H2O + 2 Acyl sn glycero 3 phosphoglycerol tetradecanoyl <=> H + Glycerophosphoglycerol + Myristic acid  (cytosol_0)
   Genes: RefSeq.1313290.3.CP005079.CDS.1477822.1478649.fwd or (fig|1313290.3.peg.1542) or RefSeq.1313290.3.CP005079.CDS.1031249.1032103.rev or (fig|1313290.3.peg.1090) or RefSeq.1313290.3.CP005079.CDS.779614.780420.rev or (fig|1313290.3.peg.828)

1595. Lysophospholipase L2 2 acylglycerophosphoglycerol n C18 1
   H2O + 2 Acyl sn glycero 3 phosphoglycerol octadec 11 enoyl <=> H + Glycerophosphoglycerol + octadecenoate  (cytosol_0)
   Genes: RefSeq.1313290.3.CP005079.CDS.1477822.1478649.fwd or (fig|1313290.3.peg.1542) or RefSeq.1313290.3.CP005079.CDS.1031249.1032103.rev or (fig|1313290.3.peg.1090) or RefSeq.1313290.3.CP005079.CDS.779614.780420.rev or (fig|1313290.3.peg.828)

1596. Lysophospholipase L1 2 acylglycerophosphoglycerol n C14 0 periplasm
   H2O + 1 Acyl sn glycero 3 phosphoglycerol tetradecanoyl <=> H + Glycerophosphoglycerol + Myristic acid  (cytosol_0)
   Genes: RefSeq.1313290.3.CP005079.CDS.1477822.1478649.fwd or (fig|1313290.3.peg.1542) or RefSeq.1313290.3.CP005079.CDS.1031249.1032103.rev or (fig|1313290.3.peg.1090) or RefSeq.1313290.3.CP005079.CDS.779614.780420.rev or (fig|1313290.3.peg.828)

1597. Lysophospholipase L1 2 acylglycerophosphoglycerol n C18 1 periplasm
   H2O + 1 Acyl sn glycero 3 phosphoglycerol octadec 11 enoyl <=> H + Glycerophosphoglycerol + octadecenoate  (cytosol_0)
   Genes: RefSeq.1313290.3.CP005079.CDS.1477822.1478649.fwd or (fig|1313290.3.peg.1542) or RefSeq.1313290.3.CP005079.CDS.1031249.1032103.rev or (fig|1313290.3.peg.1090) or RefSeq.1313290.3.CP005079.CDS.779614.780420.rev or (fig|1313290.3.peg.828)

1598. Lysophospholipase L2 2 acylglycerophosphoglycerol n C16 1
   H2O + 2 Acyl sn glycero 3 phosphoglycerol hexadec 9 enoyl <=> H + Glycerophosphoglycerol + hexadecenoate  (cytosol_0)
   Genes: RefSeq.1313290.3.CP005079.CDS.1477822.1478649.fwd or (fig|1313290.3.peg.1542) or RefSeq.1313290.3.CP005079.CDS.1031249.1032103.rev or (fig|1313290.3.peg.1090) or RefSeq.1313290.3.CP005079.CDS.779614.780420.rev or (fig|1313290.3.peg.828)

1599. fatty acid CoA ligase hexadecenoate peroxisomal
   ATP + CoA + hexadecenoate => PPi + AMP + Hexadecenoyl CoA  (cytosol_0)
   Genes: fig|1313290.3.peg.1604

1600. fatty acid CoA ligase octadecenoate
   ATP + CoA + octadecenoate => PPi + AMP + Octadecenoyl CoA  (cytosol_0)
   Genes: fig|1313290.3.peg.1604

1601. acyl coenzyme A ligase
   ATP + CoA + Myristic acid => PPi + AMP + H + Myristoyl CoA  (cytosol_0)
   Genes: fig|1313290.3.peg.1604

1602. R02750
   ADP + H + deoxyribose 5 phosphate <=> ATP + Thyminose  (cytosol_0)
   Genes: RefSeq.1313290.3.CP005079.CDS.1085854.1086756.rev or (fig|1313290.3.peg.1144)

1603. IMP NAD oxidoreductase
   H2O + NAD + IMP <=> NADH + H + XMP  (cytosol_0)
   Genes: RefSeq.1313290.3.CP005079.CDS.882487.883623.rev or (fig|1313290.3.peg.945)

1604. Nicotinate nucleotide pyrophosphate phosphoribosyltransferase carboxylating
   H + PRPP + Quinolinate => CO2 + PPi + Nicotinate ribonucleotide  (cytosol_0)
   Genes: (fig|1313290.3.peg.982) or RefSeq.1313290.3.CP005079.CDS.913073.913648.rev

1605. Nicotinate D ribonucleotide phosphohydrolase
   H2O + Nicotinate ribonucleotide => Phosphate + Nicotinate D ribonucleoside  (cytosol_0)
   Genes: RefSeq.1313290.3.CP005079.CDS.711910.714171.rev or RefSeq.1313290.3.CP005079.CDS.9885.11408.rev or (fig|1313290.3.peg.746)

1606. ATP nicotinamide nucleotide adenylyltransferase
   ATP + Nicotinate ribonucleotide <=> PPi + Deamido NAD  (cytosol_0)
   Genes: ((fig|1313290.3.peg.499) or RefSeq.1313290.3.CP005079.CDS.496931.497908.rev) or ((fig|1313290.3.peg.499) or RefSeq.1313290.3.CP005079.CDS.496931.497908.rev)

1607. deamido NAD ammonia ligase AMP forming
   ATP + NH3 + Deamido NAD => NAD + PPi + AMP + 2 H  (cytosol_0)
   Genes: (fig|1313290.3.peg.1479) or (fig|1313290.3.peg.1480)

1608. Inosine 5 monophosphate phosphohydrolase
   H2O + IMP => Phosphate + Inosine  (cytosol_0)
   Genes: RefSeq.1313290.3.CP005079.CDS.711910.714171.rev or RefSeq.1313290.3.CP005079.CDS.9885.11408.rev or (fig|1313290.3.peg.746)

1609. R04594
   H2O + alpha Ribazole 5 phosphate => Phosphate + alpha Ribazole  (cytosol_0)
   Genes: fig|1313290.3.peg.1356

1610. R05223
   alpha Ribazole + Adenosylcobinamide GDP => H + GMP + Calomide  (cytosol_0)
   Genes: unknown gene

1611. ATP cobinamide Cobeta adenosyltransferase
   ATP + H + Cobinamide => Triphosphate + Adenosyl cobinamide  (cytosol_0)
   Genes: unknown gene

1612. adenylate kinase Inorganic triphosphate
   AMP + Triphosphate <=> ADP + PPi  (cytosol_0)
   Genes: (fig|1313290.3.peg.758) or RefSeq.1313290.3.CP005079.CDS.722228.722878.rev

1613. R06558
   GTP + Adenosyl cobinamide => GDP + H + Adenosyl cobinamide phosphate  (cytosol_0)
   Genes: unknown gene

1614. R05222
   GTP + Adenosyl cobinamide phosphate => PPi + H + Adenosylcobinamide GDP  (cytosol_0)
   Genes: unknown gene

1615. Teichoic acid unsubstituted export
   Prenol 45n teichoic acid + Peptidoglycan polymer n 1 subunits => H + Undecaprenylphosphate + glycerol teichoic acid n45 linked unsubstituted  (cytosol_0)
   Genes: unknown gene

1616. Teichoic acid glucose substituted export
   Prenol 45n teichoic acid glucose substituted + Peptidoglycan polymer n 1 subunits => H + Undecaprenylphosphate + glycerol teichoic acid n45 linked glucose substituted  (cytosol_0)
   Genes: unknown gene

1617. Polyglycerol phosphate alpha glucosyltransferase
   45 UDP glucose + Prenol 45n teichoic acid => 45 UDP + Prenol 45n teichoic acid glucose substituted  (cytosol_0)
   Genes: unknown gene

1618. L phenylalanine carboxy lyase phenylethylamine forming
   L Phenylalanine + H => CO2 + Phenethylamine  (cytosol_0)
   Genes: RefSeq_._1313290_._3_._CP005079_._CDS_._1118479_._1119903_._fwd

1619. O Acylcarnitine acylhydrolase
   H2O + O Acylcarnitine <=> Carboxylic acid + H + Carnitine  (cytosol_0)
   Genes: (fig|1313290.3.peg.1799) or RefSeq.1313290.3.CP005079.CDS.1728456.1729418.rev

1620. R06134
   H2O + Amide <=> NH3 + Carboxylic acid  (cytosol_0)
   Genes: RefSeq.1313290.3.CP005079.CDS.1550414.1551361.rev or RefSeq.1313290.3.CP005079.CDS.1299131.1300135.fwd or (fig|1313290.3.peg.1613)

1621. FACOAL160ISO
   ATP + CoA + fa6 => PPi + AMP + fa6coa  (cytosol_0)
   Genes: fig|1313290.3.peg.1604

1622. maltose glucohydrolase
   H2O + Maltose => 2 D Glucose  (cytosol_0)
   Genes: (fig|1313290.3.peg.1639) or RefSeq.1313290.3.CP005079.CDS.1577896.1580574.fwd

1623. UDP apiose apigenin 7 O beta D glucoside 2 O beta D apiofuranosyltransferase
   UDP apiose + Cosmetin <=> UDP + Apiin  (cytosol_0)
   Genes: fig|1313290.3.peg.1474

1624. DNA replication
   => DNA replication  (cytosol_0)
   Genes: ((fig|1313290.3.peg.1386) or RefSeq.1313290.3.CP005079.CDS.1317403.1319910.fwd) and ((fig|1313290.3.peg.1385) or RefSeq.1313290.3.CP005079.CDS.1315474.1317393.fwd) and ((fig|1313290.3.peg.539) or (fig|1313290.3.peg.538) or (fig|1313290.3.peg.540) or RefSeq.1313290.3.CP005079.CDS.533468.533695.rev or (fig|1313290.3.peg.541) or RefSeq.1313290.3.CP005079.CDS.535105.535233.rev or RefSeq.1313290.3.CP005079.CDS.534047.535030.rev) and unknown gene and ((fig|1313290.3.peg.590) or (fig|1313290.3.peg.591)) and (fig|1313290.3.peg.72) and ((fig|1313290.3.peg.490) or (fig|1313290.3.peg.472) or (fig|1313290.3.peg.1230)) and (fig|1313290.3.peg.494) and (fig|1313290.3.peg.1258) and ((fig|1313290.3.peg.567) or RefSeq.1313290.3.CP005079.CDS.554631.555167.rev) and unknown gene and (fig|1313290.3.peg.1364) and (RefSeq.1313290.3.CP005079.CDS.555167.555892.rev or (fig|1313290.3.peg.568)) and ((fig|1313290.3.peg.506) or (fig|1313290.3.peg.505)) and ((fig|1313290.3.peg.112) or (fig|1313290.3.peg.111) or RefSeq.1313290.3.CP005079.CDS.106625.107392.fwd or RefSeq.1313290.3.CP005079.CDS.105337.106659.fwd) and (fig|1313290.3.peg.1377) and (RefSeq.1313290.3.CP005079.CDS.1324158.1325960.fwd or (fig|1313290.3.peg.1391)) and (fig|1313290.3.peg.1735) and (fig|1313290.3.peg.1378) and (fig|1313290.3.peg.615) and unknown genes and (fig|1313290.3.peg.504)

1625. 2 Deoxycytidine 5 monophosphate phosphohydrolase
   H2O + dCMP => Phosphate + Deoxycytidine  (cytosol_0)
   Genes: RefSeq.1313290.3.CP005079.CDS.711910.714171.rev or RefSeq.1313290.3.CP005079.CDS.9885.11408.rev or (fig|1313290.3.peg.746)

1626. Deoxycytidine aminohydrolase
   H2O + H + Deoxycytidine => NH3 + Deoxyuridine  (cytosol_0)
   Genes: ((fig|1313290.3.peg.545) or RefSeq.1313290.3.CP005079.CDS.538229.538630.rev or (fig|1313290.3.peg.400)) or (fig|1313290.3.peg.1316)

1627. Deoxylimonate A ring lactonohydrolase
   H2O + Deoxylimonate <=> H + Deoxylimononic acid D ring lactone  (cytosol_0)
   Genes: RefSeq.1313290.3.CP005079.CDS.1477822.1478649.fwd or (fig|1313290.3.peg.1542) or RefSeq.1313290.3.CP005079.CDS.1031249.1032103.rev or (fig|1313290.3.peg.1090) or RefSeq.1313290.3.CP005079.CDS.779614.780420.rev or (fig|1313290.3.peg.828)

1628. ATP nucleoside phosphate phosphotransferase
   ATP + Nucleoside phosphate <=> ADP + NDP  (cytosol_0)
   Genes: RefSeq.1313290.3.CP005079.CDS.597388.597960.rev or (fig|1313290.3.peg.616)

1629. diphosphate phosphohydrolase
   H2O + PPi => 2 Phosphate + H  (cytosol_0)
   Genes: (fig|1313290.3.peg.45) or RefSeq.1313290.3.CP005079.CDS.43039.44691.fwd

1630. diacylglycerol kinase n C14 1
   ATP + 1 2 Diacyl sn glycerol ditetradec 7 enoyl <=> ADP + 1 2 ditetradec 7 enoyl sn glycerol 3 phosphate  (cytosol_0)
   Genes: RefSeq.1313290.3.CP005079.CDS.538627.538995.rev or (fig|1313290.3.peg.546)

1631. D Gluconate NAD 5 oxidoreductase
   NAD + GLCN <=> NADH + H + 5 Dehydrogluconate  (cytosol_0)
   Genes: RefSeq_._1313290_._3_._CP005079_._CDS_._790747_._791526_._fwd

1632. D Gluconate NADP 5 oxidoreductase
   NADP + GLCN <=> NADPH + H + 5 Dehydrogluconate  (cytosol_0)
   Genes: RefSeq_._1313290_._3_._CP005079_._CDS_._790747_._791526_._fwd

1633. dihydrolipoylprotein NAD oxidoreductase
   NAD + Dihydrolipolprotein <=> NADH + H + Lipoylprotein  (cytosol_0)
   Genes: RefSeq_._1313290_._3_._CP005079_._CDS_._997922_._999328_._rev or RefSeq_._1313290_._3_._CP005079_._CDS_._27690_._29096_._fwd

1634. biotin carboxyl carrier protein carbon dioxide ligase ADP forming
   ATP + H2CO3 + Holo carboxylase <=> ADP + Phosphate + H + Carboxybiotin carboxyl carrier protein  (cytosol_0)
   Genes: unknown genes and (fig|1313290.3.peg.309) and unknown gene

1635. thiomorpholine 3 carboxylate NADP 5 6 oxidoreductase
   NADP + Thiomorpholine 3 carboxylate <=> NADPH + H + 3 4 Dehydrothiomorpholine 3 carboxylate  (cytosol_0)
   Genes: (fig|1313290.3.peg.1179) or (fig|1313290.3.peg.1178)

1636. thiomorpholine 3 carboxylate NAD 5 6 oxidoreductase
   NAD + Thiomorpholine 3 carboxylate <=> NADH + H + 3 4 Dehydrothiomorpholine 3 carboxylate  (cytosol_0)
   Genes: (fig|1313290.3.peg.1179) or (fig|1313290.3.peg.1178)

1637. Salicin 6 phosphate glucohydrolase
   H2O + Salicin 6P => beta D Glucose 6 phosphate + Saligenin  (cytosol_0)
   Genes: (RefSeq.1313290.3.CP005079.CDS.1729576.1730883.fwd or RefSeq.1313290.3.CP005079.CDS.1730855.1730956.fwd or (fig|1313290.3.peg.1800)) or (RefSeq.1313290.3.CP005079.CDS.1729576.1730883.fwd or RefSeq.1313290.3.CP005079.CDS.1730855.1730956.fwd or (fig|1313290.3.peg.1800))

1638. R04049
   NAD + 2 Deoxy D gluconate <=> NADH + H + 3 Dehydro 2 deoxy D gluconate  (cytosol_0)
   Genes: fig|1313290.3.peg.840

1639. 1D myo Inositol 1 phosphate phosphohydrolase
   H2O + Inositol 1 phosphate => Phosphate + L Inositol  (cytosol_0)
   Genes: (fig|1313290.3.peg.1540) or (fig|1313290.3.peg.1541)

1640. ATP AMP phosphotransferase
   ATP + AMP + H <=> 2 ADP  (cytosol_0)
   Genes: (fig|1313290.3.peg.758) or RefSeq.1313290.3.CP005079.CDS.722228.722878.rev

1641. dCMP aminohydrolase
   H2O + H + dCMP => NH3 + dUMP  (cytosol_0)
   Genes: RefSeq.1313290.3.CP005079.CDS.677790.678254.rev or (fig|1313290.3.peg.702) or (fig|1313290.3.peg.703)

1642. hydroxycinnamoyl CoA anthocyanidin 3 5 diglucoside 5 O glucoside 6 O hydroxycinnamoyltransferase
   4 Coumaroyl CoA + Pelargonin <=> CoA + Pelargonidin 3 O beta D glucoside 5 O 6 coumaroyl beta D glucoside  (cytosol_0)
   Genes: fig|1313290.3.peg.1327

1643. reduced riboflavin NAD oxidoreductase
   NADH + 2 H + Riboflavin <=> NAD + Reduced riboflavin  (cytosol_0)
   Genes: fig|1313290.3.peg.1316

1644. R06970
   H2O + H + Cyromazine <=> NH3 + N Cyclopropylammeline  (cytosol_0)
   Genes: RefSeq.1313290.3.CP005079.CDS.677790.678254.rev or (fig|1313290.3.peg.702) or (fig|1313290.3.peg.703)

1645. R06971
   H2O + H + N Cyclopropylammeline <=> NH3 + N Cyclopropylammelide  (cytosol_0)
   Genes: RefSeq.1313290.3.CP005079.CDS.677790.678254.rev or (fig|1313290.3.peg.702) or (fig|1313290.3.peg.703)

1646. R06972
   H2O + H + N Cyclopropylammelide <=> Cyanuric acid + Cyclopropylamine  (cytosol_0)
   Genes: RefSeq.1313290.3.CP005079.CDS.677790.678254.rev or (fig|1313290.3.peg.702) or (fig|1313290.3.peg.703)

1647. methionyl aminopeptidase
   H2O + gly pro L => Glycine + L Proline  (cytosol_0)
   Genes: ((fig|1313290.3.peg.1654) or RefSeq.1313290.3.CP005079.CDS.1592275.1593027.rev or RefSeq.1313290.3.CP005079.CDS.721461.722231.rev or (fig|1313290.3.peg.757)) or (fig|1313290.3.peg.22)

1648. FACOAL150anteiso
   ATP + CoA + fa4 => PPi + AMP + fa4coa  (cytosol_0)
   Genes: fig|1313290.3.peg.1604

1649. L Arginine iminohydrolase
   H2O + L Arginine => NH3 + Citrulline  (cytosol_0)
   Genes: (RefSeq.1313290.3.CP005079.CDS.353656.354876.fwd or (fig|1313290.3.peg.355)) or (RefSeq.1313290.3.CP005079.CDS.353656.354876.fwd or (fig|1313290.3.peg.355))

1650. L Citrulline N5 carbamoyldihydrolase
   H2O + 2 H + Citrulline <=> CO2 + NH3 + Ornithine  (cytosol_0)
   Genes: RefSeq.1313290.3.CP005079.CDS.1550414.1551361.rev or RefSeq.1313290.3.CP005079.CDS.1299131.1300135.fwd or (fig|1313290.3.peg.1613)

1651. L ornithine carboxy lyase putrescine forming
   Ornithine + H => CO2 + Putrescine  (cytosol_0)
   Genes: (fig|1313290.3.peg.1605) or RefSeq.1313290.3.CP005079.CDS.1543763.1544935.fwd

1652. L ornithine ammonia lyase cyclizing L proline forming
   Ornithine => NH3 + L Proline  (cytosol_0)
   Genes: RefSeq.1313290.3.CP005079.CDS.885597.886571.rev or (fig|1313290.3.peg.948)

1653. Carbamoyl phosphate L ornithine carbamoyltransferase
   Ornithine + Carbamoylphosphate => Phosphate + H + Citrulline  (cytosol_0)
   Genes: (fig|1313290.3.peg.356) or RefSeq.1313290.3.CP005079.CDS.354909.355901.fwd

1654. lactate oxidation
   L Lactate + Ubiquinone 8 => Pyruvate + Ubiquinol 8  (cytosol_0)
   Genes: RefSeq.1313290.3.CP005079.CDS.1407843.1408784.fwd or (fig|1313290.3.peg.1472)

1655. Sphingomyelin cholinephosphohydrolase
   H2O + Sphingomyelin <=> H + Ceramide + Phosphocholine  (cytosol_0)
   Genes: fig|1313290.3.peg.13

1656. ATP choline phosphotransferase
   ATP + Choline <=> ADP + H + Phosphocholine  (cytosol_0)
   Genes: (fig|1313290.3.peg.1191) or RefSeq.1313290.3.CP005079.CDS.1132920.1133867.rev

1657. isopentadecanoyl Diacylglycerol kinase
   ATP + 1 2 Diisopentadecanoyl sn glycerol <=> ADP + 1 2 diisopentadecanoyl sn glycerol 3 phosphate  (cytosol_0)
   Genes: RefSeq.1313290.3.CP005079.CDS.538627.538995.rev or (fig|1313290.3.peg.546)

1658. sn Glycero 3 phosphocholine glycerophosphohydrolase
   H2O + Glycerophosphocholine => H + Glycerol 3 phosphate + Choline  (cytosol_0)
   Genes: ((fig|1313290.3.peg.1564) or (fig|1313290.3.peg.1565)) or RefSeq.1313290.3.CP005079.CDS.1505998.1506447.rev

1659. R08558
   NADP + Choline <=> NADPH + H + Betaine aldehyde  (cytosol_0)
   Genes: (fig|1313290.3.peg.1319) or (fig|1313290.3.peg.997) or (fig|1313290.3.peg.996) or (fig|1313290.3.peg.995)

1660. R08557
   NAD + Choline <=> NADH + H + Betaine aldehyde  (cytosol_0)
   Genes: (fig|1313290.3.peg.1319) or (fig|1313290.3.peg.997) or (fig|1313290.3.peg.996) or (fig|1313290.3.peg.995)

1661. CDP 3 6 dideoxy D glucose 2 epimerase
   CDPparatose <=> CDPtyvelose  (cytosol_0)
   Genes: RefSeq_._1313290_._3_._CP005079_._CDS_._421099_._422223_._fwd

1662. S methylmalonyl CoA carboxy lyase propanoyl CoA forming
   H + D methylmalonyl CoA => CO2 + Propionyl CoA  (cytosol_0)
   Genes: fig|1313290.3.peg.319

1663. Biuret amidohydrolase
   H2O + H + Biuret <=> CO2 + NH3 + Urea  (cytosol_0)
   Genes: (fig|1313290.3.peg.164) or RefSeq.1313290.3.CP005079.CDS.157334.157906.rev

1664. 5 10 methylenetetrahydrofolate NADP oxidoreductase
   NADP + 5 10 Methylenetetrahydrofolate <=> NADPH + 5 10 Methenyltetrahydrofolate  (cytosol_0)
   Genes: (fig|1313290.3.peg.1316) and (fig|1313290.3.peg.1316)

1665. diacylglycerol kinase n C18 1
   ATP + 1 2 Diacyl sn glycerol dioctadec 11 enoyl <=> ADP + 1 2 dioctadec 11 enoyl sn glycerol 3 phosphate  (cytosol_0)
   Genes: RefSeq.1313290.3.CP005079.CDS.538627.538995.rev or (fig|1313290.3.peg.546)

1666. diacylglycerol kinase n C16 0
   ATP + 1 2 Diacyl sn glycerol dihexadecanoyl <=> ADP + 1 2 dihexadecanoyl sn glycerol 3 phosphate  (cytosol_0)
   Genes: RefSeq.1313290.3.CP005079.CDS.538627.538995.rev or (fig|1313290.3.peg.546)

1667. hydroxycinnamoyl CoA anthocyanidin 3 5 diglucoside 5 O glucoside 6 O hydroxycinnamoyltransferase
   Caffeoyl CoA + Cyanin <=> CoA + Cyanidin 3 glucoside 5 caffeoylglucoside  (cytosol_0)
   Genes: fig|1313290.3.peg.1327

1668. R06605
   5 Hydroxy 2 oxo 4 ureido 2 5 dihydro 1H imidazole 5 carboxylate => CO2 + R Allantoin  (cytosol_0)
   Genes: unknown gene

1669. ATP riboflavin 5 phosphotransferase
   ATP + Riboflavin <=> ADP + FMN + H  (cytosol_0)
   Genes: (fig|1313290.3.peg.461) and (fig|1313290.3.peg.461)

1670. FMNH2 NAD oxidoreductase
   NADH + FMN + 2 H => NAD + FMNH2  (cytosol_0)
   Genes: (fig|1313290.3.peg.1179) or (fig|1313290.3.peg.1178)

1671. ATP FMN adenylyltransferase
   ATP + FMN => PPi + FAD  (cytosol_0)
   Genes: (fig|1313290.3.peg.461) and (fig|1313290.3.peg.461)

1672. hydroxycinnamoyl CoA anthocyanidin 3 5 diglucoside 5 O glucoside 6 O hydroxycinnamoyltransferase
   Caffeoyl CoA + Delphin <=> CoA + Delphinidin 3 glucoside 5 caffoyl glucoside  (cytosol_0)
   Genes: fig|1313290.3.peg.1327

1673. cellobiose glucohydrolase
   H2O + CELB => 2 beta D Glucose  (cytosol_0)
   Genes: RefSeq.1313290.3.CP005079.CDS.1580561.1581952.fwd or (fig|1313290.3.peg.1640)

1674. L threonine O 3 phosphate carboxy lyase
   H + L Threonine phosphate => CO2 + R 1 Aminopropan 2 yl phosphate  (cytosol_0)
   Genes: RefSeq_._1313290_._3_._CP005079_._CDS_._272920_._273048_._fwd

1675. ATP ADP phosphatransferase
   <=>
   Genes: RefSeq_._1313290_._3_._CP005079_._CDS_._1204251_._1204790_._rev

1676. R04805
   NAD + 5beta Cholestane 3alpha 7alpha 26 triol <=> NADH + H + 3alpha 7alpha Dihydroxy 5beta cholestan 26 al  (cytosol_0)
   Genes: (fig|1313290.3.peg.1319) or (fig|1313290.3.peg.997) or (fig|1313290.3.peg.996) or (fig|1313290.3.peg.995)

1677. D xylose aldose ketose isomerase
   Xylose <=> D Lyxulose  (cytosol_0)
   Genes: (fig|1313290.3.peg.1487) or RefSeq.1313290.3.CP005079.CDS.1423657.1425267.fwd

1678. RNA transcription
   => RNA transcription  (cytosol_0)
   Genes: RefSeq.1313290.3.CP005079.CDS.54223.55554.fwd and ((fig|1313290.3.peg.537) or RefSeq.1313290.3.CP005079.CDS.532089.533468.rev) and (fig|1313290.3.peg.1375) and unknown gene and (fig|1313290.3.peg.752) and unknown genes and ((fig|1313290.3.peg.1539) or (fig|1313290.3.peg.1538)) and (RefSeq.1313290.3.CP005079.CDS.469687.470367.rev or (fig|1313290.3.peg.473)) and (fig|1313290.3.peg.1537) and unknown gene and (fig|1313290.3.peg.470)

1679. 2 3 Cyclic CMP 3 nucleotidohydrolase
   H2O + 2 3 Cyclic CMP => H + 3 CMP  (cytosol_0)
   Genes: fig|1313290.3.peg.13

1680. 2 Dehydro 3 deoxy D gluconate NAD 5 oxidoreductase
   NAD + 2 keto 3 deoxygluconate <=> NADH + H + 2 5 Diketo 3 deoxy D gluconate  (cytosol_0)
   Genes: fig|1313290.3.peg.840

1681. ATP lipoate adenylyltransferase
   ATP + Lipoate <=> PPi + Lipoyl AMP  (cytosol_0)
   Genes: (fig|1313290.3.peg.28) or (fig|1313290.3.peg.27) or RefSeq.1313290.3.CP005079.CDS.22924.23832.fwd

1682. Adenosine 5 monophosphate phosphohydrolase
   H2O + AMP => Phosphate + Adenosine  (cytosol_0)
   Genes: RefSeq.1313290.3.CP005079.CDS.711910.714171.rev or RefSeq.1313290.3.CP005079.CDS.9885.11408.rev or (fig|1313290.3.peg.746)

1683. R05814
   2 H + Cobalt precorrin 8 <=> Cobyrinate  (cytosol_0)
   Genes: RefSeq_._1313290_._3_._CP005079_._CDS_._1183848_._1185515_._rev

1684. Lysophospholipase L1 2 acylglycerophosphotidate n C14 1 periplasm
   H2O + 1 tetradec 7 enoyl sn glycerol 3 phosphate => 2 H + Glycerol 3 phosphate + tetradecenoate  (cytosol_0)
   Genes: RefSeq.1313290.3.CP005079.CDS.1477822.1478649.fwd or (fig|1313290.3.peg.1542) or RefSeq.1313290.3.CP005079.CDS.1031249.1032103.rev or (fig|1313290.3.peg.1090) or RefSeq.1313290.3.CP005079.CDS.779614.780420.rev or (fig|1313290.3.peg.828)

1685. 1 4 Lactone hydroxyacylhydrolase
   H2O + 1 4 Lactone <=> H + 4 Hydroxyacid  (cytosol_0)
   Genes: RefSeq_._1313290_._3_._CP005079_._CDS_._1304269_._1304817_._rev

1686. selenophosphate L seryl tRNASec selenium transferase
   H + Selenophosphate + L Seryl tRNASec <=> Phosphate + L Selenocysteinyl tRNASec  (cytosol_0)
   Genes: (fig|1313290.3.peg.1469) or (fig|1313290.3.peg.1746)

1687. N Methylhexanamide amidohydrolase
   H2O + N Methylhexanamide <=> Methanamine + Hexanoate  (cytosol_0)
   Genes: (fig|1313290.3.peg.407) or (fig|1313290.3.peg.408)

1688. superoxide superoxide oxidoreductase
   2 H + 2 O2 => O2 + H2O2  (cytosol_0)
   Genes: fig|1313290.3.peg.654

1689. 5 6 dihydro 5 fluorouracil amidohydrolase
   H2O + 5 Fluorodihydrouracil <=> H + 2 Fluoro 3 ureidopropionic acid  (cytosol_0)
   Genes: RefSeq_._1313290_._3_._CP005079_._CDS_._1359338_._1360357_._rev

1690. R07677
   H2O + L Ascorbate 6 phosphate => 3 keto L gulonate 6 phosphate  (cytosol_0)
   Genes: fig|1313290.3.peg.275

1691. L Tryptophan decarboxy lyase
   L Tryptophan + H => CO2 + Tryptamine  (cytosol_0)
   Genes: RefSeq_._1313290_._3_._CP005079_._CDS_._1118479_._1119903_._fwd

1692. GTP 7 8 8 9 dihydrolase
   H2O + GTP => Formate + H + 7 8 Dihydroneopterin 3 triphosphate  (cytosol_0)
   Genes: (fig|1313290.3.peg.441) or RefSeq.1313290.3.CP005079.CDS.436823.438502.rev

1693. aldehyde dehydrogenase aminoacetaldehyde NAD
   H2O + NAD + Aminoacetaldehyde => NADH + Glycine + 2 H  (cytosol_0)
   Genes: RefSeq.1313290.3.CP005079.CDS.1262299.1263657.rev or (fig|1313290.3.peg.1334)

1694. R04175
   2 Oxo 6 aminocaproate => H2O + H + delta1 Piperideine 2 carboxylate  (cytosol_0)
   Genes: unknown gene

1695. Cytidine 5 monophosphate phosphohydrolase
   H2O + CMP => Phosphate + Cytidine  (cytosol_0)
   Genes: RefSeq.1313290.3.CP005079.CDS.711910.714171.rev or RefSeq.1313290.3.CP005079.CDS.9885.11408.rev or (fig|1313290.3.peg.746)

1696. GTP cytidine 5 phosphotransferase
   GTP + Cytidine <=> GDP + CMP + H  (cytosol_0)
   Genes: fig|1313290.3.peg.68

1697. ATP cytidine 5 phosphotransferase
   ATP + Cytidine <=> ADP + CMP + H  (cytosol_0)
   Genes: fig|1313290.3.peg.68

1698. UTP cytidine 5 phosphotransferase
   UTP + Cytidine <=> UDP + CMP + H  (cytosol_0)
   Genes: fig|1313290.3.peg.68

1699. Cytidine aminohydrolase
   H2O + H + Cytidine => NH3 + Uridine  (cytosol_0)
   Genes: ((fig|1313290.3.peg.545) or RefSeq.1313290.3.CP005079.CDS.538229.538630.rev or (fig|1313290.3.peg.400)) or (fig|1313290.3.peg.1316)

1700. RXN0 6979c
   H2O + Ala Leu => L Alanine + L Leucine  (cytosol_0)
   Genes: ((fig|1313290.3.peg.1654) or RefSeq.1313290.3.CP005079.CDS.1592275.1593027.rev or RefSeq.1313290.3.CP005079.CDS.721461.722231.rev or (fig|1313290.3.peg.757)) or (fig|1313290.3.peg.22)

1701. 2 3 Cyclic UMP 3 nucleotidohydrolase
   H2O + 2 3 Cyclic UMP => H + 3 UMP  (cytosol_0)
   Genes: fig|1313290.3.peg.13

1702. trans 3 Chloro 2 propene 1 ol NAD oxidoreductase
   NAD + trans 3 Chloro 2 propene 1 ol <=> NADH + H + 3 Chloroallyl aldehyde  (cytosol_0)
   Genes: (fig|1313290.3.peg.1319) or (fig|1313290.3.peg.997) or (fig|1313290.3.peg.996) or (fig|1313290.3.peg.995)